Peptidoglycan biosynthesis in Gardnerella vaginalis JCP8066
Subsystem of 1261064.4 (emmamglass/bacterialvaginosis_interactions), a genome-scale metabolic model of Gardnerella vaginalis JCP8066. It holds 8 reactions and 7 genes.
The model file names no subsystems; reactions are grouped by the subsystem or pathway that their identifiers have in BiGG, VMH, KEGG or MetaCyc, so a group may be only a fragment of its pathway.
Gene identifiers with a prefix, such as avc:NCTC10951_01946, appear to be sequence matches in KEGG and can belong to other species.

1. Undecaprenyl-diphosphate phosphohydrolase (rxn03901_c), EC 3.6.1.27
   Bactoprenyl diphosphate + H2O → Phosphate + 2 H+ + Undecaprenylphosphate  (cytosol)
   Genes: avc:NCTC10951_01946 or sgg:SGGBAA2069_c17470

2. Udpmurac(Oyl-L-Ala-D-Gamma-Glu-L-Lys-D-Ala-D-Ala):Undecaprenyl-Phosphate Phospho-N-Acetylmuramoyl-Pentapeptide-Transferase (rxn03903_c), EC 2.7.8.13
   Undecaprenylphosphate + UDPMurAc(oyl-L-Ala-D-gamma-Glu-L-Lys-D-Ala-D-Ala) ⇌ MurAc(oyl-L-Ala-D-gamma-Glu-L-Lys-D-Ala-D-Ala)-diphospho- undecaprenol + UMP  (cytosol)
   Genes: gvh:HMPREF9231_1086

3. Udp-N-Acetylmuramoyl-L-Alanyl-Gamma-D-Glutamyl-Meso-2,6-Diaminopimeloyl-D-Alanyl-D-Alanine:Undecaprenyl-Phosphate Phospho-N-Acetylmuramoyl-Pentapeptide-Transferase (rxn03904_c), EC 2.7.8.13
   UDP-N-acetylmuramoyl-L-alanyl-D-glutamyl-6-carboxy-L-lysyl-D-alanyl- D-alanine + Undecaprenylphosphate ⇌ Undecaprenyl-diphospho-N-acetylmuramoyl-L-alanyl-D-glutamyl-meso-2-6-diaminopimeloyl-D-alanyl-D-alanine + UMP  (cytosol)
   Genes: gvh:HMPREF9231_1086

4. Udp-N-Acetyl-D-Glucosamine:Undecaprenyl-Diphospho-N-Acetylmuramoyl-L-Alanyl-Gamma-D-Glutamyl-Meso-2,6-Diaminopimeloyl-D-Alanyl-D-Alanine 4-Beta-N-Acetylglucosaminlytransferase (rxn03408_c), EC 2.4.1.227
   Undecaprenyl-diphospho-N-acetylmuramoyl-L-alanyl-D-glutamyl-meso-2-6-diaminopimeloyl-D-alanyl-D-alanine + UDP-N-acetylglucosamine ⇌ Undecaprenyl-diphospho-N-acetylmuramoyl--N-acetylglucosamine-L-ala-D-glu-meso-2-6-diaminopimeloyl-D-ala-D-ala + UDP  (cytosol)
   Genes: lxy:O159_16300 or gvh:HMPREF9231_1083

5. Udp-N-Acetyl-D-Glucosamine:N-Acetyl-Alpha-D-Muramyl(Oyl-L-Ala-Gamma-D-Glu-L-Lys-D-Ala-D-Ala)-Diphosphoundecaprenol 4-Beta-N-Acetylglucosaminlytransferase (rxn03933_c), EC 2.4.1.227
   UDP-N-acetylglucosamine + MurAc(oyl-L-Ala-D-gamma-Glu-L-Lys-D-Ala-D-Ala)-diphospho- undecaprenol ⇌ Undecaprenyl-diphospho-N-acetylmuramoyl-(N-acetylglucosamine)-L-alanyl-gamma-D-glutamyl-L-lysyl-D-alanyl-D-alanine + UDP  (cytosol)
   Genes: lxy:O159_16300 or gvh:HMPREF9231_1083

6. Udp-N-Acetylmuramoyl-L-Alanyl-D-Glutamyl-L-Lysine:Alanyl-D-Alanine Ligase (Adp-Forming) (rxn03140_c), EC 6.3.2.10
   UDP-N-acetylmuramoyl-L-alanyl-D-glutamyl-L-lysine + ATP + Ala-Ala ⇌ UDP-N-acetylmuramoyl-L-alanyl-D-glutamyl-L-lysyl-D-alanyl-D-alanine + ADP + Phosphate + H+  (cytosol)
   Genes: slac:SKTS_14590 or gvh:HMPREF9231_1087

7. UDP-N-acetylmuramoyl-L-alanyl-D-glutamate:L-lysine ligase (rxn02010_c), EC 6.3.2.7
   ATP + L-Lysine + UDP-N-acetylmuramoyl-L-alanyl-D-glutamate → UDP-N-acetylmuramoyl-L-alanyl-gamma-D-glutamyl-L-lysine + ADP + Phosphate + H+  (cytosol)

8. UDP-N-acetylmuramoyl-L-alanyl-D-glutamyl-L-lysine:alanyl-D-alanine (rxn03141_c), EC 6.3.2.10
   ATP + Ala-Ala + UDP-N-acetylmuramoyl-L-alanyl-gamma-D-glutamyl-L-lysine → UDPMurAc(oyl-L-Ala-D-gamma-Glu-L-Lys-D-Ala-D-Ala) + ADP + Phosphate + H+  (cytosol)

Genes: gvh:HMPREF9231_1086, avc:NCTC10951_01946, sgg:SGGBAA2069_c17470, lxy:O159_16300, gvh:HMPREF9231_1083, slac:SKTS_14590, gvh:HMPREF9231_1087